One subsystem of ecModel_batch (SysBioChalmers/EnzymeConstrained_humanModels), a genome-scale metabolic model of Homo sapiens: 21240 reactions and 2308 genes (part 1 of 103).
The model file names no subsystems; reactions are grouped by the subsystem or pathway that their identifiers have in BiGG, VMH, KEGG or MetaCyc, so a group may be only a fragment of its pathway.

reaction | equation | compartment | EC | gene rule | PMID
(No1) | pmet_HMR_3905 [cytosol] + 0.00649773 prot_Q8IWW8 [extracellular] => acetaldehyde [cytosol] + H+ [cytosol] + NADH [cytosol] | several | - | ADHFE1 | -
(No2) | pmet_HMR_3905 [cytosol] + 9.04814e-06 prot_P28332 [extracellular] => acetaldehyde [cytosol] + H+ [cytosol] + NADH [cytosol] | several | - | ADH6 | -
(No3) | pmet_HMR_3905 [cytosol] + 0.000572492 prot_Q8N4Q0 [extracellular] => acetaldehyde [cytosol] + H+ [cytosol] + NADH [cytosol] | several | - | PTGR3 | -
(No4) | pmet_HMR_3905 [cytosol] + 9.04814e-06 prot_P07327 [extracellular] => acetaldehyde [cytosol] + H+ [cytosol] + NADH [cytosol] | several | - | ADH1A | -
(No5) | pmet_HMR_3905 [cytosol] + 9.04814e-06 prot_P40394 [extracellular] => acetaldehyde [cytosol] + H+ [cytosol] + NADH [cytosol] | several | - | ADH7 | -
(No6) | pmet_HMR_3905 [cytosol] + 9.04814e-06 prot_P00325 [extracellular] => acetaldehyde [cytosol] + H+ [cytosol] + NADH [cytosol] | several | - | ADH1B | -
(No7) | pmet_HMR_3905 [cytosol] + 1.52877e-07 prot_P11766 [extracellular] => acetaldehyde [cytosol] + H+ [cytosol] + NADH [cytosol] | several | - | ADH5 | -
(No8) | pmet_HMR_3905 [cytosol] + 9.04814e-06 prot_P00326 [extracellular] => acetaldehyde [cytosol] + H+ [cytosol] + NADH [cytosol] | several | - | ADH1C | -
(No1) | pmet_HMR_4099 [mitochondria] + 2.95508e-08 prot_Q9H6R3 [extracellular] => acetyl-CoA [mitochondria] + AMP [mitochondria] + PPi [mitochondria] | several | - | ACSS3 | -
(No2) | pmet_HMR_4099 [mitochondria] + 2.95508e-08 prot_Q9NUB1 [extracellular] => acetyl-CoA [mitochondria] + AMP [mitochondria] + PPi [mitochondria] | several | - | ACSS1 | -
(No1) | pmet_HMR_4137 [mitochondria] + 4.83933e-07 prot_P09622 [extracellular] => acetyl-CoA [mitochondria] + CO2 [mitochondria] + H+ [mitochondria] + NADH [mitochondria] | several | - | DLD | -
(No2) | pmet_HMR_4137 [mitochondria] + 4.83933e-07 prot_O00330 [extracellular] => acetyl-CoA [mitochondria] + CO2 [mitochondria] + H+ [mitochondria] + NADH [mitochondria] | several | - | PDHX | -
(No3) | pmet_HMR_4137 [mitochondria] + 3.97393e-06 prot_P08559 [extracellular] => acetyl-CoA [mitochondria] + CO2 [mitochondria] + H+ [mitochondria] + NADH [mitochondria] | several | - | PDHA1 | -
(No4) | pmet_HMR_4137 [mitochondria] + 4.29553e-06 prot_P10515 [extracellular] => acetyl-CoA [mitochondria] + CO2 [mitochondria] + H+ [mitochondria] + NADH [mitochondria] | several | - | DLAT | -
(No5) | pmet_HMR_4137 [mitochondria] + 3.97393e-06 prot_P29803 [extracellular] => acetyl-CoA [mitochondria] + CO2 [mitochondria] + H+ [mitochondria] + NADH [mitochondria] | several | - | PDHA2 | -
(No6) | pmet_HMR_4137 [mitochondria] + 3.97393e-06 prot_P11177 [extracellular] => acetyl-CoA [mitochondria] + CO2 [mitochondria] + H+ [mitochondria] + NADH [mitochondria] | several | - | PDHB | -
(No1) | pmet_HMR_4281 [peroxisome] + 1.00462e-06 prot_P07195 [extracellular] => L-lactate [peroxisome] + NAD+ [peroxisome] | several | - | LDHB | -
(No2) | pmet_HMR_4281 [peroxisome] + 1.00462e-06 prot_Q8IX04 [extracellular] => L-lactate [peroxisome] + NAD+ [peroxisome] | several | - | UEVLD | -
(No3) | pmet_HMR_4281 [peroxisome] + 1.00462e-06 prot_P07864 [extracellular] => L-lactate [peroxisome] + NAD+ [peroxisome] | several | - | LDHC | -
(No4) | pmet_HMR_4281 [peroxisome] + 1.00462e-06 prot_Q6ZMR3 [extracellular] => L-lactate [peroxisome] + NAD+ [peroxisome] | several | - | LDHAL6A | -
(No5) | pmet_HMR_4281 [peroxisome] + 1.00462e-06 prot_Q9BYZ2 [extracellular] => L-lactate [peroxisome] + NAD+ [peroxisome] | several | - | LDHAL6B | -
(No1) | 1.00462e-06 prot_P07195 [extracellular] + pmet_HMR_4388 [cytosol] => L-lactate [cytosol] + NAD+ [cytosol] | several | - | LDHB | -
(No2) | 1.00462e-06 prot_Q8IX04 [extracellular] + pmet_HMR_4388 [cytosol] => L-lactate [cytosol] + NAD+ [cytosol] | several | - | UEVLD | -
(No3) | 1.00462e-06 prot_P07864 [extracellular] + pmet_HMR_4388 [cytosol] => L-lactate [cytosol] + NAD+ [cytosol] | several | - | LDHC | -
(No4) | 1.00462e-06 prot_Q6ZMR3 [extracellular] + pmet_HMR_4388 [cytosol] => L-lactate [cytosol] + NAD+ [cytosol] | several | - | LDHAL6A | -
(No5) | 1.00462e-06 prot_Q9BYZ2 [extracellular] + pmet_HMR_4388 [cytosol] => L-lactate [cytosol] + NAD+ [cytosol] | several | - | LDHAL6B | -
(No1) | pmet_HMR_4283 [cytosol] + 7.15922e-06 prot_P43353 [extracellular] => acetate [cytosol] + H+ [cytosol] + NADPH [cytosol] | several | - | ALDH3B1 | -
(No2) | pmet_HMR_4283 [cytosol] + 7.15922e-06 prot_P30838 [extracellular] => acetate [cytosol] + H+ [cytosol] + NADPH [cytosol] | several | - | ALDH3A1 | -
(No3) | pmet_HMR_4283 [cytosol] + 7.15922e-06 prot_P48448 [extracellular] => acetate [cytosol] + H+ [cytosol] + NADPH [cytosol] | several | - | ALDH3B2 | -
(No4) | pmet_HMR_4283 [cytosol] + 7.15922e-06 prot_P47895 [extracellular] => acetate [cytosol] + H+ [cytosol] + NADPH [cytosol] | several | - | ALDH1A3 | -
(No1) | pmet_HMR_8357 [mitochondria] + 1.41004e-05 prot_P51648 [extracellular] => acetate [mitochondria] + H+ [mitochondria] + NADH [mitochondria] | several | - | ALDH3A2 | -
(No2) | pmet_HMR_8357 [mitochondria] + 1.41004e-05 prot_P05091 [extracellular] => acetate [mitochondria] + H+ [mitochondria] + NADH [mitochondria] | several | - | ALDH2 | -
(No3) | pmet_HMR_8357 [mitochondria] + 1.41004e-05 prot_P30837 [extracellular] => acetate [mitochondria] + H+ [mitochondria] + NADH [mitochondria] | several | - | ALDH1B1 | -
(No4) | pmet_HMR_8357 [mitochondria] + 1.41004e-05 prot_P49189 [extracellular] => acetate [mitochondria] + H+ [mitochondria] + NADH [mitochondria] | several | - | ALDH9A1 | -
(No5) | pmet_HMR_8357 [mitochondria] + 1.41004e-05 prot_P49419 [extracellular] => acetate [mitochondria] + H+ [mitochondria] + NADH [mitochondria] | several | - | ALDH7A1 | -
(No1) | pmet_HMR_4379 [cytosol] + 7.78089e-07 prot_Q01813 [extracellular] => ADP [cytosol] + fructose-1,6-bisphosphate [cytosol] | several | - | PFKP | -
(No2) | pmet_HMR_4379 [cytosol] + 7.78089e-07 prot_P17858 [extracellular] => ADP [cytosol] + fructose-1,6-bisphosphate [cytosol] | several | - | PFKL | -
(No3) | pmet_HMR_4379 [cytosol] + 7.78089e-07 prot_P08237 [extracellular] => ADP [cytosol] + fructose-1,6-bisphosphate [cytosol] | several | - | PFKM | -
(No4) | pmet_HMR_4379 [cytosol] + 7.78089e-07 prot_O43822 [extracellular] => ADP [cytosol] + fructose-1,6-bisphosphate [cytosol] | several | - | CFAP410 | -
(No1) | 7.78089e-07 prot_Q01813 [extracellular] + pmet_HMR_4301 [cytosol] => fructose-1,6-bisphosphate [cytosol] + UDP [cytosol] | several | - | PFKP | -
(No2) | 7.78089e-07 prot_P17858 [extracellular] + pmet_HMR_4301 [cytosol] => fructose-1,6-bisphosphate [cytosol] + UDP [cytosol] | several | - | PFKL | -
(No3) | 7.78089e-07 prot_P08237 [extracellular] + pmet_HMR_4301 [cytosol] => fructose-1,6-bisphosphate [cytosol] + UDP [cytosol] | several | - | PFKM | -
(No4) | 7.78089e-07 prot_O43822 [extracellular] + pmet_HMR_4301 [cytosol] => fructose-1,6-bisphosphate [cytosol] + UDP [cytosol] | several | - | CFAP410 | -
(No1) | pmet_HMR_4355 [cytosol] + 4.65289e-06 prot_P09972 [extracellular] => sedoheptulose-1,7-bisphosphate [cytosol] | several | - | ALDOC | -
(No2) | pmet_HMR_4355 [cytosol] + 4.65289e-06 prot_P05062 [extracellular] => sedoheptulose-1,7-bisphosphate [cytosol] | several | - | ALDOB | -
(No3) | pmet_HMR_4355 [cytosol] + 4.65289e-06 prot_P04075 [extracellular] => sedoheptulose-1,7-bisphosphate [cytosol] | several | - | ALDOA | -
(No1) | pmet_HMR_4358 [cytosol] + 5.83567e-06 prot_P14618 [extracellular] => ATP [cytosol] + pyruvate [cytosol] | several | - | PKM | -
(No2) | pmet_HMR_4358 [cytosol] + 5.83567e-06 prot_Q969K7 [extracellular] => ATP [cytosol] + pyruvate [cytosol] | several | - | TMEM54 | -
(No3) | pmet_HMR_4358 [cytosol] + 5.83567e-06 prot_P30613 [extracellular] => ATP [cytosol] + pyruvate [cytosol] | several | - | PKLR | -
(No4) | pmet_HMR_4358 [cytosol] + 5.83567e-06 prot_Q9P1Z3 [extracellular] => ATP [cytosol] + pyruvate [cytosol] | several | - | HCN3 | -
(No1) | pmet_HMR_4363 [cytosol] + 3.40081e-06 prot_P06733 [extracellular] => H2O [cytosol] + PEP [cytosol] | several | - | ENO1 | -
(No2) | pmet_HMR_4363 [cytosol] + 3.40081e-06 prot_P13929 [extracellular] => H2O [cytosol] + PEP [cytosol] | several | - | ENO3 | -
(No3) | pmet_HMR_4363 [cytosol] + 3.40081e-06 prot_P09104 [extracellular] => H2O [cytosol] + PEP [cytosol] | several | - | ENO2 | -
(No1) | pmet_HMR_4365 [cytosol] + 0.0750751 prot_P18669 [extracellular] => 3-phospho-D-glycerate [cytosol] | several | - | PGAM1 | -
(No2) | pmet_HMR_4365 [cytosol] + 0.0750751 prot_P07738 [extracellular] => 3-phospho-D-glycerate [cytosol] | several | - | BPGM | -
(No3) | pmet_HMR_4365 [cytosol] + 0.0750751 prot_Q8N0Y7 [extracellular] => 3-phospho-D-glycerate [cytosol] | several | - | PGAM4 | -
(No1) | pmet_HMR_4368 [cytosol] + 1.05499e-07 prot_P54108 [extracellular] => 3-phospho-D-glycerate [cytosol] + ATP [cytosol] | several | - | CRISP3 | -
(No2) | pmet_HMR_4368 [cytosol] + 1.05499e-07 prot_P00558 [extracellular] => 3-phospho-D-glycerate [cytosol] + ATP [cytosol] | several | - | PGK1 | -
(No3) | pmet_HMR_4368 [cytosol] + 1.05499e-07 prot_Q5JRA6 [extracellular] => 3-phospho-D-glycerate [cytosol] + ATP [cytosol] | several | - | MIA3 | -
(No4) | pmet_HMR_4368 [cytosol] + 1.05499e-07 prot_P07205 [extracellular] => 3-phospho-D-glycerate [cytosol] + ATP [cytosol] | several | - | PGK2 | -
(No1) | pmet_HMR_4370 [cytosol] + 1.95618e-07 prot_P07311 [extracellular] => 3-phospho-D-glycerate [cytosol] + Pi [cytosol] | several | - | ACYP1 | -
(No2) | pmet_HMR_4370 [cytosol] + 1.95618e-07 prot_P14621 [extracellular] => 3-phospho-D-glycerate [cytosol] + Pi [cytosol] | several | - | ACYP2 | -
(No1) | 0.0750751 prot_P18669 [extracellular] + pmet_HMR_4371 [cytosol] => 2,3-bisphospho-D-glycerate [cytosol] | several | - | PGAM1 | -
(No2) | 0.0750751 prot_P07738 [extracellular] + pmet_HMR_4371 [cytosol] => 2,3-bisphospho-D-glycerate [cytosol] | several | - | BPGM | -
(No3) | 0.0750751 prot_Q8N0Y7 [extracellular] + pmet_HMR_4371 [cytosol] => 2,3-bisphospho-D-glycerate [cytosol] | several | - | PGAM4 | -
(No1) | pmet_HMR_4373 [cytosol] + 3.77415e-06 prot_O14556 [extracellular] => GAP [cytosol] + NAD+ [cytosol] + Pi [cytosol] | several | - | GAPDHS | -
(No2) | pmet_HMR_4373 [cytosol] + 3.77415e-06 prot_P04406 [extracellular] => GAP [cytosol] + NAD+ [cytosol] + Pi [cytosol] | several | - | GAPDH | -
(No1) | 4.65289e-06 prot_P09972 [extracellular] + pmet_HMR_4375 [cytosol] => fructose-1,6-bisphosphate [cytosol] | several | - | ALDOC | -
(No2) | 4.65289e-06 prot_P05062 [extracellular] + pmet_HMR_4375 [cytosol] => fructose-1,6-bisphosphate [cytosol] | several | - | ALDOB | -
(No3) | 4.65289e-06 prot_P04075 [extracellular] + pmet_HMR_4375 [cytosol] => fructose-1,6-bisphosphate [cytosol] | several | - | ALDOA | -
(No1) | pmet_HMR_4394 [cytosol] + 4.06108e-06 prot_P35557 [extracellular] => ADP [cytosol] + glucose-6-phosphate [cytosol] | several | - | GCK | -
(No2) | pmet_HMR_4394 [cytosol] + 4.45871e-06 prot_Q2TB90 [extracellular] => ADP [cytosol] + glucose-6-phosphate [cytosol] | several | - | HKDC1 | -
(No3) | pmet_HMR_4394 [cytosol] + 4.45871e-06 prot_P19367 [extracellular] => ADP [cytosol] + glucose-6-phosphate [cytosol] | several | - | HK1 | -
(No4) | pmet_HMR_4394 [cytosol] + 2.39464e-06 prot_Q9BRR6 [extracellular] => ADP [cytosol] + glucose-6-phosphate [cytosol] | several | - | ADPGK | -
(No5) | pmet_HMR_4394 [cytosol] + 4.45871e-06 prot_P52789 [extracellular] => ADP [cytosol] + glucose-6-phosphate [cytosol] | several | - | HK2 | -
(No6) | pmet_HMR_4394 [cytosol] + 4.45871e-06 prot_P52790 [extracellular] => ADP [cytosol] + glucose-6-phosphate [cytosol] | several | - | HK3 | -
(No1) | pmet_HMR_4396 [cytosol] + 1.67508e-07 prot_P36871 [extracellular] => glucose-6-phosphate [cytosol] | several | - | PGM1 | -
(No2) | pmet_HMR_4396 [cytosol] + 1.67508e-07 prot_Q15124 [extracellular] => glucose-6-phosphate [cytosol] | several | - | PGM5 | -
(No3) | pmet_HMR_4396 [cytosol] + 1.67508e-07 prot_Q96G03 [extracellular] => glucose-6-phosphate [cytosol] | several | - | PGM2 | -
(No1) | 3.97393e-06 prot_P08559 [extracellular] + pmet_HMR_6410 [mitochondria] => CO2 [mitochondria] + S-acetyldihydrolipoamide [mitochondria] | several | - | PDHA1 | -
(No2) | 3.97393e-06 prot_P29803 [extracellular] + pmet_HMR_6410 [mitochondria] => CO2 [mitochondria] + S-acetyldihydrolipoamide [mitochondria] | several | - | PDHA2 | -
(No3) | 3.97393e-06 prot_P11177 [extracellular] + pmet_HMR_6410 [mitochondria] => CO2 [mitochondria] + S-acetyldihydrolipoamide [mitochondria] | several | - | PDHB | -
(No1) | 1.67336e-06 prot_P35557 [extracellular] + pmet_HMR_7746 [cytosol] => ADP [cytosol] + beta-D-glucose-6-phosphate [cytosol] | several | - | GCK | -
(No2) | 4.45871e-06 prot_Q2TB90 [extracellular] + pmet_HMR_7746 [cytosol] => ADP [cytosol] + beta-D-glucose-6-phosphate [cytosol] | several | - | HKDC1 | -
(No3) | 4.45871e-06 prot_P19367 [extracellular] + pmet_HMR_7746 [cytosol] => ADP [cytosol] + beta-D-glucose-6-phosphate [cytosol] | several | - | HK1 | -
(No4) | 4.45871e-06 prot_P52789 [extracellular] + pmet_HMR_7746 [cytosol] => ADP [cytosol] + beta-D-glucose-6-phosphate [cytosol] | several | - | HK2 | -
(No5) | 4.45871e-06 prot_P52790 [extracellular] + pmet_HMR_7746 [cytosol] => ADP [cytosol] + beta-D-glucose-6-phosphate [cytosol] | several | - | HK3 | -
(No1) | pmet_HMR_5395 [cytosol] + 0.121433 prot_O15488 [extracellular] => glycogenin G8 [cytosol] + 8 UDP [cytosol] | several | - | GYG2 | -
(No2) | pmet_HMR_5395 [cytosol] + 0.121433 prot_P46976 [extracellular] => glycogenin G8 [cytosol] + 8 UDP [cytosol] | several | - | GYG1 | -
(No1) | 0.0455373 prot_O15488 [extracellular] + pmet_HMR_5396 [cytosol] => glycogenin G11 [cytosol] + 3 UDP [cytosol] | several | - | GYG2 | -
(No2) | pmet_HMR_5396 [cytosol] + 1.01626e-06 prot_P13807 [extracellular] => glycogenin G11 [cytosol] + 3 UDP [cytosol] | several | - | GYS1 | -
(No3) | 0.0455373 prot_P46976 [extracellular] + pmet_HMR_5396 [cytosol] => glycogenin G11 [cytosol] + 3 UDP [cytosol] | several | - | GYG1 | -
(No1) | 1.01626e-06 prot_P13807 [extracellular] + pmet_HMR_9727 [cytosol] => UDP [cytosol] + glycogen [cytosol] | several | - | GYS1 | -
(No2) | pmet_HMR_9727 [cytosol] + 1.01626e-06 prot_Q9UQK1 [extracellular] => UDP [cytosol] + glycogen [cytosol] | several | - | PPP1R3C | -
(No3) | pmet_HMR_9727 [cytosol] + 1.01626e-06 prot_Q86XI6 [extracellular] => UDP [cytosol] + glycogen [cytosol] | several | - | PPP1R3B | -
(No1) | pmet_HMR_5398 [cytosol] + 0.277778 prot_P11217 [extracellular] => 3 glucose-1-phosphate [cytosol] + glycogenin G4G4 [cytosol] | several | - | PYGM | -
(No2) | pmet_HMR_5398 [cytosol] + 0.277778 prot_P06737 [extracellular] => 3 glucose-1-phosphate [cytosol] + glycogenin G4G4 [cytosol] | several | - | PYGL | -
(No3) | pmet_HMR_5398 [cytosol] + 0.277778 prot_P11216 [extracellular] => 3 glucose-1-phosphate [cytosol] + glycogenin G4G4 [cytosol] | several | - | PYGB | -
(No1) | 0.277778 prot_P11217 [extracellular] + pmet_HMR_5401 [cytosol] => 7 glucose-1-phosphate [cytosol] + glycogenin [cytosol] | several | - | PYGM | -
(No2) | 0.277778 prot_P06737 [extracellular] + pmet_HMR_5401 [cytosol] => 7 glucose-1-phosphate [cytosol] + glycogenin [cytosol] | several | - | PYGL | -
(No3) | 0.277778 prot_P11216 [extracellular] + pmet_HMR_5401 [cytosol] => 7 glucose-1-phosphate [cytosol] + glycogenin [cytosol] | several | - | PYGB | -
(No1) | pmet_HMR_8568 [cytosol] + 6.27038e-07 prot_P04745 [extracellular] => fructose [cytosol] + maltononaose [cytosol] | several | - | AMY1B | -
(No2) | pmet_HMR_8568 [cytosol] + 6.27038e-07 prot_P19961 [extracellular] => fructose [cytosol] + maltononaose [cytosol] | several | - | AMY1C | -
(No3) | pmet_HMR_8568 [cytosol] + 6.27038e-07 prot_P04746 [extracellular] => fructose [cytosol] + maltononaose [cytosol] | several | - | AMY1A | -
(No1) | 6.27038e-07 prot_P04745 [extracellular] + pmet_HMR_8570 [cytosol] => 2 fructose [cytosol] + maltoheptaose [cytosol] | several | - | AMY1B | -
(No2) | 6.27038e-07 prot_P19961 [extracellular] + pmet_HMR_8570 [cytosol] => 2 fructose [cytosol] + maltoheptaose [cytosol] | several | - | AMY1C | -
(No3) | 6.27038e-07 prot_P04746 [extracellular] + pmet_HMR_8570 [cytosol] => 2 fructose [cytosol] + maltoheptaose [cytosol] | several | - | AMY1A | -
(No1) | 2.6455e-06 prot_P04745 [extracellular] + pmet_HMR_8572 [cytosol] => fructose [cytosol] + maltohexaose [cytosol] | several | - | AMY1B | -
(No2) | 2.6455e-06 prot_P19961 [extracellular] + pmet_HMR_8572 [cytosol] => fructose [cytosol] + maltohexaose [cytosol] | several | - | AMY1C | -
(No3) | 2.6455e-06 prot_P04746 [extracellular] + pmet_HMR_8572 [cytosol] => fructose [cytosol] + maltohexaose [cytosol] | several | - | AMY1A | -
(No1) | 6.27038e-07 prot_P04745 [extracellular] + pmet_HMR_8574 [cytosol] => fructose [cytosol] + maltopentaose [cytosol] | several | - | AMY1B | -
(No2) | 6.27038e-07 prot_P19961 [extracellular] + pmet_HMR_8574 [cytosol] => fructose [cytosol] + maltopentaose [cytosol] | several | - | AMY1C | -
(No3) | 6.27038e-07 prot_P04746 [extracellular] + pmet_HMR_8574 [cytosol] => fructose [cytosol] + maltopentaose [cytosol] | several | - | AMY1A | -
(No1) | 2.93324e-06 prot_P04745 [extracellular] + pmet_HMR_8576 [cytosol] => fructose [cytosol] + maltotetraose [cytosol] | several | - | AMY1B | -
(No2) | 2.93324e-06 prot_P19961 [extracellular] + pmet_HMR_8576 [cytosol] => fructose [cytosol] + maltotetraose [cytosol] | several | - | AMY1C | -
(No3) | 2.93324e-06 prot_P04746 [extracellular] + pmet_HMR_8576 [cytosol] => fructose [cytosol] + maltotetraose [cytosol] | several | - | AMY1A | -
(No1) | 6.27038e-07 prot_P04745 [extracellular] + pmet_HMR_8578 [cytosol] => fructose [cytosol] + maltotriose [cytosol] | several | - | AMY1B | -
(No2) | 6.27038e-07 prot_P19961 [extracellular] + pmet_HMR_8578 [cytosol] => fructose [cytosol] + maltotriose [cytosol] | several | - | AMY1C | -
(No3) | 6.27038e-07 prot_P04746 [extracellular] + pmet_HMR_8578 [cytosol] => fructose [cytosol] + maltotriose [cytosol] | several | - | AMY1A | -
(No1) | 1.04428e-05 prot_Q8TET4 [extracellular] + pmet_HMR_8591 [cytosol] => glucose [cytosol] + maltose [cytosol] | several | - | GANC | -
(No2) | 8.41751e-07 prot_O43451 [extracellular] + pmet_HMR_8591 [cytosol] => glucose [cytosol] + maltose [cytosol] | several | - | MGAM | -
(No1) | 0.000173611 prot_P04745 [extracellular] + pmet_HMR_8580 [cytosol] => fructose [cytosol] + maltose [cytosol] | several | - | AMY1B | -
(No2) | 0.000173611 prot_P19961 [extracellular] + pmet_HMR_8580 [cytosol] => fructose [cytosol] + maltose [cytosol] | several | - | AMY1C | -
(No3) | 0.000173611 prot_P04746 [extracellular] + pmet_HMR_8580 [cytosol] => fructose [cytosol] + maltose [cytosol] | several | - | AMY1A | -
(No1) | 6.27038e-07 prot_P04745 [extracellular] + pmet_HMR_8582 [cytosol] => 2 fructose [cytosol] | several | - | AMY1B | -
(No2) | 6.27038e-07 prot_P19961 [extracellular] + pmet_HMR_8582 [cytosol] => 2 fructose [cytosol] | several | - | AMY1C | -
(No3) | 6.27038e-07 prot_P04746 [extracellular] + pmet_HMR_8582 [cytosol] => 2 fructose [cytosol] | several | - | AMY1A | -
(No1) | 1.26263e-05 prot_Q8TET4 [extracellular] + pmet_HMR_8587 [cytosol] => 2 glucose [cytosol] | several | - | GANC | -
(No2) | 5.34188e-06 prot_O43451 [extracellular] + pmet_HMR_8587 [cytosol] => 2 glucose [cytosol] | several | - | MGAM | -
(No1) | pmet_HMR_4130 [cytosol] + 3.19285e-05 prot_P51570 [extracellular] => ADP [cytosol] + alpha-D-galactose-1-phosphate [cytosol] | several | - | GALK1 | -
(No2) | pmet_HMR_4130 [cytosol] + 0.000111111 prot_Q01415 [extracellular] => ADP [cytosol] + alpha-D-galactose-1-phosphate [cytosol] | several | - | GALK2 | -
(No1) | 3.19285e-05 prot_P51570 [extracellular] + pmet_HMR_4414 [cytosol] => ADP [cytosol] + galactose-1-phosphate [cytosol] | several | - | GALK1 | -
(No2) | 0.000111111 prot_Q01415 [extracellular] + pmet_HMR_4414 [cytosol] => ADP [cytosol] + galactose-1-phosphate [cytosol] | several | - | GALK2 | -
(No1) | 7.78089e-07 prot_Q01813 [extracellular] + pmet_HMR_4774 [cytosol] => CTP [cytosol] + D-tagatose-6-phosphate [cytosol] | several | - | PFKP | -
(No2) | 7.78089e-07 prot_P17858 [extracellular] + pmet_HMR_4774 [cytosol] => CTP [cytosol] + D-tagatose-6-phosphate [cytosol] | several | - | PFKL | -
(No3) | 7.78089e-07 prot_P08237 [extracellular] + pmet_HMR_4774 [cytosol] => CTP [cytosol] + D-tagatose-6-phosphate [cytosol] | several | - | PFKM | -
(No1) | 7.78089e-07 prot_Q01813 [extracellular] + pmet_HMR_4775 [cytosol] => IDP [cytosol] + tagatose-1,6-bisphosphate [cytosol] | several | - | PFKP | -
(No2) | 7.78089e-07 prot_P17858 [extracellular] + pmet_HMR_4775 [cytosol] => IDP [cytosol] + tagatose-1,6-bisphosphate [cytosol] | several | - | PFKL | -
(No3) | 7.78089e-07 prot_P08237 [extracellular] + pmet_HMR_4775 [cytosol] => IDP [cytosol] + tagatose-1,6-bisphosphate [cytosol] | several | - | PFKM | -
(No1) | pmet_HMR_7674 [Golgi apparatus] + 5.46162e-08 prot_P15291 [extracellular] => lactose [Golgi apparatus] + UDP [Golgi apparatus] | several | - | B4GALT1 | -
(No2) | pmet_HMR_7674 [Golgi apparatus] + 5.46162e-08 prot_O60909 [extracellular] => lactose [Golgi apparatus] + UDP [Golgi apparatus] | several | - | B4GALT2 | -
(No3) | pmet_HMR_7674 [Golgi apparatus] + 5.46162e-08 prot_P00709 [extracellular] => lactose [Golgi apparatus] + UDP [Golgi apparatus] | several | - | LALBA | -
(No1) | 4.65289e-06 prot_P09972 [extracellular] + pmet_HMR_8762 [cytosol] => DHAP [cytosol] + glyceraldehyde [cytosol] | several | - | ALDOC | -
(No2) | 4.65289e-06 prot_P05062 [extracellular] + pmet_HMR_8762 [cytosol] => DHAP [cytosol] + glyceraldehyde [cytosol] | several | - | ALDOB | -
(No3) | 4.65289e-06 prot_P04075 [extracellular] + pmet_HMR_8762 [cytosol] => DHAP [cytosol] + glyceraldehyde [cytosol] | several | - | ALDOA | -
(No1) | pmet_HMR_8766 [cytosol] + 1.9425e-06 prot_P15121 [extracellular] => galactitol [cytosol] + NADP+ [cytosol] | several | - | AKR1B1 | -
(No2) | pmet_HMR_8766 [cytosol] + 1.55183e-06 prot_O60218 [extracellular] => galactitol [cytosol] + NADP+ [cytosol] | several | - | AKR1B10 | -
(No1) | pmet_HMR_4297 [cytosol] + 0.00198413 prot_Q16877 [extracellular] => ADP [cytosol] + fructose-2,6-bisphosphate [cytosol] | several | - | PFKFB4 | -
(No2) | pmet_HMR_4297 [cytosol] + 0.00198413 prot_O60825 [extracellular] => ADP [cytosol] + fructose-2,6-bisphosphate [cytosol] | several | - | PFKFB2 | -
(No3) | pmet_HMR_4297 [cytosol] + 0.00198413 prot_Q16875 [extracellular] => ADP [cytosol] + fructose-2,6-bisphosphate [cytosol] | several | - | PFKFB3 | -
(No1) | 1.9425e-06 prot_P15121 [extracellular] + pmet_HMR_4316 [cytosol] => glucose [cytosol] + H+ [cytosol] + NADPH [cytosol] | several | - | AKR1B1 | -
(No2) | 1.10668e-06 prot_O60218 [extracellular] + pmet_HMR_4316 [cytosol] => glucose [cytosol] + H+ [cytosol] + NADPH [cytosol] | several | - | AKR1B10 | -
(No1) | 4.45871e-06 prot_Q2TB90 [extracellular] + pmet_HMR_4319 [cytosol] => ADP [cytosol] + fructose-6-phosphate [cytosol] | several | - | HKDC1 | -
(No2) | 4.45871e-06 prot_P19367 [extracellular] + pmet_HMR_4319 [cytosol] => ADP [cytosol] + fructose-6-phosphate [cytosol] | several | - | HK1 | -
(No3) | 4.45871e-06 prot_P52789 [extracellular] + pmet_HMR_4319 [cytosol] => ADP [cytosol] + fructose-6-phosphate [cytosol] | several | - | HK2 | -
(No4) | 4.45871e-06 prot_P52790 [extracellular] + pmet_HMR_4319 [cytosol] => ADP [cytosol] + fructose-6-phosphate [cytosol] | several | - | HK3 | -
(No1) | pmet_HMR_4385 [cytosol] + 6.31313e-05 prot_Q9Y535 [extracellular] => mannose-1-phosphate [cytosol] | several | - | POLR3H | -
(No2) | pmet_HMR_4385 [cytosol] + 6.31313e-05 prot_Q92871 [extracellular] => mannose-1-phosphate [cytosol] | several | - | PMM1 | -
(No3) | pmet_HMR_4385 [cytosol] + 6.31313e-05 prot_O15305 [extracellular] => mannose-1-phosphate [cytosol] | several | - | ENSG00000140650 | -
(No1) | pmet_HMR_4386 [cytosol] + 1.41796e-06 prot_Q96IJ6 [extracellular] => GDP-mannose [cytosol] + Pi [cytosol] | several | - | GMPPA | -
(No2) | pmet_HMR_4386 [cytosol] + 2.41546e-07 prot_Q5XPI4 [extracellular] => GDP-mannose [cytosol] + Pi [cytosol] | several | - | RNF123 | -
(No3) | pmet_HMR_4386 [cytosol] + 1.41796e-06 prot_Q9Y5P6 [extracellular] => GDP-mannose [cytosol] + Pi [cytosol] | several | - | GMPPB | -
(No4) | pmet_HMR_4386 [cytosol] + 1.41796e-06 prot_Q86WK7 [extracellular] => GDP-mannose [cytosol] + Pi [cytosol] | several | - | AMIGO3 | -
(No1) | 1.41796e-06 prot_Q96IJ6 [extracellular] + pmet_HMR_4387 [cytosol] => GDP-mannose [cytosol] + PPi [cytosol] | several | - | GMPPA | -
(No2) | 1.41796e-06 prot_Q9Y5P6 [extracellular] + pmet_HMR_4387 [cytosol] => GDP-mannose [cytosol] + PPi [cytosol] | several | - | GMPPB | -
(No1) | 4.45871e-06 prot_Q2TB90 [extracellular] + pmet_HMR_4490 [cytosol] => ADP [cytosol] + mannose-6-phosphate [cytosol] | several | - | HKDC1 | -
(No2) | 4.45871e-06 prot_P19367 [extracellular] + pmet_HMR_4490 [cytosol] => ADP [cytosol] + mannose-6-phosphate [cytosol] | several | - | HK1 | -
(No3) | 4.45871e-06 prot_P52789 [extracellular] + pmet_HMR_4490 [cytosol] => ADP [cytosol] + mannose-6-phosphate [cytosol] | several | - | HK2 | -
(No4) | 4.45871e-06 prot_P52790 [extracellular] + pmet_HMR_4490 [cytosol] => ADP [cytosol] + mannose-6-phosphate [cytosol] | several | - | HK3 | -
(No1) | pmet_HMR_4706 [cytosol] + 0.00277778 prot_Q9NQ88 [extracellular] => fructose-6-phosphate [cytosol] + Pi [cytosol] | several | - | TIGAR | -
(No2) | pmet_HMR_4706 [cytosol] + 0.000621427 prot_Q92988 [extracellular] => fructose-6-phosphate [cytosol] + Pi [cytosol] | several | - | DLX4 | -
(No3) | 0.000621427 prot_Q16877 [extracellular] + pmet_HMR_4706 [cytosol] => fructose-6-phosphate [cytosol] + Pi [cytosol] | several | - | PFKFB4 | -
(No4) | 0.000621427 prot_O60825 [extracellular] + pmet_HMR_4706 [cytosol] => fructose-6-phosphate [cytosol] + Pi [cytosol] | several | - | PFKFB2 | -
(No5) | 0.000621427 prot_Q16875 [extracellular] + pmet_HMR_4706 [cytosol] => fructose-6-phosphate [cytosol] + Pi [cytosol] | several | - | PFKFB3 | -
(No1) | pmet_HMR_4591 [cytosol] + 8.76271e-05 prot_Q9BY49 [extracellular] => H+ [cytosol] + L-xylulose [cytosol] + NADH [cytosol] | several | - | PECR | -
(No2) | pmet_HMR_4591 [cytosol] + 7.80056e-07 prot_Q9BV79 [extracellular] => H+ [cytosol] + L-xylulose [cytosol] + NADH [cytosol] | several | - | MECR | -
(No1) | 0.000163399 prot_P15121 [extracellular] + pmet_HMR_4592 [cytosol] => NADP+ [cytosol] + xylitol [cytosol] | several | - | AKR1B1 | -
(No2) | 1.55183e-06 prot_O60218 [extracellular] + pmet_HMR_4592 [cytosol] => NADP+ [cytosol] + xylitol [cytosol] | several | - | AKR1B10 | -
(No1) | pmet_HMR_8341 [cytosol] + 1.55183e-06 prot_O43488 [extracellular] => L-arabitol [cytosol] + NADP+ [cytosol] | several | - | AKR7A2 | -
(No2) | 1.9425e-06 prot_P15121 [extracellular] + pmet_HMR_8341 [cytosol] => L-arabitol [cytosol] + NADP+ [cytosol] | several | - | AKR1B1 | -
(No3) | 4.2735e-05 prot_P14550 [extracellular] + pmet_HMR_8341 [cytosol] => L-arabitol [cytosol] + NADP+ [cytosol] | several | - | AKR1A1 | -
(No1) | 6.13196e-06 prot_P43353 [extracellular] + pmet_HMR_1568 [cytosol] => acetate [cytosol] + H+ [cytosol] + NADH [cytosol] | several | - | ALDH3B1 | -
(No2) | 6.13196e-06 prot_P30838 [extracellular] + pmet_HMR_1568 [cytosol] => acetate [cytosol] + H+ [cytosol] + NADH [cytosol] | several | - | ALDH3A1 | -
(No3) | 6.13196e-06 prot_P48448 [extracellular] + pmet_HMR_1568 [cytosol] => acetate [cytosol] + H+ [cytosol] + NADH [cytosol] | several | - | ALDH3B2 | -
(No4) | 6.13196e-06 prot_P47895 [extracellular] + pmet_HMR_1568 [cytosol] => acetate [cytosol] + H+ [cytosol] + NADH [cytosol] | several | - | ALDH1A3 | -
(No1) | pmet_HMR_3853 [cytosol] + 2.45821e-07 prot_Q04760 [extracellular] => (R)-S-lactoylglutathione [cytosol] | several | - | GLO1 | -
(No2) | pmet_HMR_3853 [cytosol] + 2.45821e-07 prot_Q9HC38 [extracellular] => (R)-S-lactoylglutathione [cytosol] | several | - | GLOD4 | -
(No1) | 0.000645995 prot_P15121 [extracellular] + pmet_HMR_3854 [cytosol] => lactaldehyde [cytosol] + NAD+ [cytosol] | several | - | AKR1B1 | -
(No2) | 5.44662e-07 prot_O60218 [extracellular] + pmet_HMR_3854 [cytosol] => lactaldehyde [cytosol] + NAD+ [cytosol] | several | - | AKR1B10 | -
(No1) | 1.9425e-06 prot_P15121 [extracellular] + pmet_HMR_3855 [cytosol] => NADP+ [cytosol] + propane-1,2-diol [cytosol] | several | - | AKR1B1 | -
(No2) | 1.55183e-06 prot_O60218 [extracellular] + pmet_HMR_3855 [cytosol] => NADP+ [cytosol] + propane-1,2-diol [cytosol] | several | - | AKR1B10 | -
(No1) | pmet_HMR_3857 [cytosol] + 1.59642e-07 prot_Q16775 [extracellular] => D-lactate [cytosol] + GSH [cytosol] | several | - | HAGH | -
(No2) | pmet_HMR_3857 [cytosol] + 1.59642e-07 prot_Q6PII5 [extracellular] => D-lactate [cytosol] + GSH [cytosol] | several | - | HAGHL | -
(No1) | pmet_HMR_3859 [cytosol] + 1.85185e-07 prot_Q86WU2 [extracellular] => 2 ferrocytochrome C [mitochondria] + 2 H+ [cytosol] + pyruvate [cytosol] | several | - | LDHD | -
(No2) | pmet_HMR_3859 [cytosol] + 1.85185e-07 prot_Q6P9G0 [extracellular] => 2 ferrocytochrome C [mitochondria] + 2 H+ [cytosol] + pyruvate [cytosol] | several | - | CYB5D1 | -
(No1) | pmet_HMR_4087 [mitochondria] + 5.05051e-06 prot_P23368 [extracellular] => CO2 [mitochondria] + H+ [mitochondria] + NADH [mitochondria] + pyruvate [mitochondria] | several | - | ME2 | -
(No2) | pmet_HMR_4087 [mitochondria] + 5.44662e-06 prot_Q16798 [extracellular] => CO2 [mitochondria] + H+ [mitochondria] + NADH [mitochondria] + pyruvate [mitochondria] | several | - | ME3 | -
(No1) | pmet_HMR_4089 [cytosol] + 2.04549e-06 prot_Q9UIY3 [extracellular] => CO2 [cytosol] + H+ [cytosol] + NADPH [cytosol] + pyruvate [cytosol] | several | - | RWDD2A | -
(No2) | pmet_HMR_4089 [cytosol] + 2.04549e-06 prot_P48163 [extracellular] => CO2 [cytosol] + H+ [cytosol] + NADPH [cytosol] + pyruvate [cytosol] | several | - | ME1 | -
(No1) | 5.05051e-06 prot_P23368 [extracellular] + pmet_HMR_4091 [mitochondria] => CO2 [mitochondria] + H+ [mitochondria] + NADPH [mitochondria] + pyruvate [mitochondria] | several | - | ME2 | -
(No2) | 2.04549e-06 prot_Q16798 [extracellular] + pmet_HMR_4091 [mitochondria] => CO2 [mitochondria] + H+ [mitochondria] + NADPH [mitochondria] + pyruvate [mitochondria] | several | - | ME3 | -
(No1) | 2.35007e-07 prot_P14618 [extracellular] + pmet_HMR_4193 [cytosol] => CTP [cytosol] + pyruvate [cytosol] | several | - | PKM | -
(No2) | 2.35007e-07 prot_P30613 [extracellular] + pmet_HMR_4193 [cytosol] => CTP [cytosol] + pyruvate [cytosol] | several | - | PKLR | -
(No1) | 1.55183e-06 prot_O43488 [extracellular] + pmet_HMR_8497 [cytosol] => hydroxyacetone [cytosol] + NADP+ [cytosol] | several | - | AKR7A2 | -
(No2) | 0.000645995 prot_P15121 [extracellular] + pmet_HMR_8497 [cytosol] => hydroxyacetone [cytosol] + NADP+ [cytosol] | several | - | AKR1B1 | -
(No3) | 4.2735e-05 prot_P14550 [extracellular] + pmet_HMR_8497 [cytosol] => hydroxyacetone [cytosol] + NADP+ [cytosol] | several | - | AKR1A1 | -
(No1) | 1.55183e-06 prot_O43488 [extracellular] + pmet_HMR_8500 [cytosol] => NADP+ [cytosol] + propane-1,2-diol [cytosol] | several | - | AKR7A2 | -
(No2) | 1.9425e-06 prot_P15121 [extracellular] + pmet_HMR_8500 [cytosol] => NADP+ [cytosol] + propane-1,2-diol [cytosol] | several | - | AKR1B1 | -
(No3) | 4.2735e-05 prot_P14550 [extracellular] + pmet_HMR_8500 [cytosol] => NADP+ [cytosol] + propane-1,2-diol [cytosol] | several | - | AKR1A1 | -
(No1) | 0.00649773 prot_Q8IWW8 [extracellular] + pmet_HMR_8502 [cytosol] => D-lactaldehyde [cytosol] + GSH [cytosol] + NAD+ [cytosol] | several | - | ADHFE1 | -
(No2) | 3.12813e-05 prot_P28332 [extracellular] + pmet_HMR_8502 [cytosol] => D-lactaldehyde [cytosol] + GSH [cytosol] + NAD+ [cytosol] | several | - | ADH6 | -
(No3) | 3.12813e-05 prot_P07327 [extracellular] + pmet_HMR_8502 [cytosol] => D-lactaldehyde [cytosol] + GSH [cytosol] + NAD+ [cytosol] | several | - | ADH1A | -
(No4) | 3.12813e-05 prot_P40394 [extracellular] + pmet_HMR_8502 [cytosol] => D-lactaldehyde [cytosol] + GSH [cytosol] + NAD+ [cytosol] | several | - | ADH7 | -
(No5) | 3.12813e-05 prot_P00325 [extracellular] + pmet_HMR_8502 [cytosol] => D-lactaldehyde [cytosol] + GSH [cytosol] + NAD+ [cytosol] | several | - | ADH1B | -
(No6) | 5.44662e-07 prot_P11766 [extracellular] + pmet_HMR_8502 [cytosol] => D-lactaldehyde [cytosol] + GSH [cytosol] + NAD+ [cytosol] | several | - | ADH5 | -
(No7) | 3.12813e-05 prot_P00326 [extracellular] + pmet_HMR_8502 [cytosol] => D-lactaldehyde [cytosol] + GSH [cytosol] + NAD+ [cytosol] | several | - | ADH1C | -
(No1) | 6.13196e-06 prot_P43353 [extracellular] + pmet_HMR_8503 [cytosol] => H+ [cytosol] + L-lactate [cytosol] + NADH [cytosol] | several | - | ALDH3B1 | -
(No2) | 7.93651e-05 prot_P51648 [extracellular] + pmet_HMR_8503 [cytosol] => H+ [cytosol] + L-lactate [cytosol] + NADH [cytosol] | several | - | ALDH3A2 | -
(No3) | 6.13196e-06 prot_P30838 [extracellular] + pmet_HMR_8503 [cytosol] => H+ [cytosol] + L-lactate [cytosol] + NADH [cytosol] | several | - | ALDH3A1 | -
(No4) | 6.13196e-06 prot_P48448 [extracellular] + pmet_HMR_8503 [cytosol] => H+ [cytosol] + L-lactate [cytosol] + NADH [cytosol] | several | - | ALDH3B2 | -
(No5) | 7.93651e-05 prot_P49189 [extracellular] + pmet_HMR_8503 [cytosol] => H+ [cytosol] + L-lactate [cytosol] + NADH [cytosol] | several | - | ALDH9A1 | -
(No6) | 7.93651e-05 prot_P49419 [extracellular] + pmet_HMR_8503 [cytosol] => H+ [cytosol] + L-lactate [cytosol] + NADH [cytosol] | several | - | ALDH7A1 | -
(No7) | 6.13196e-06 prot_P47895 [extracellular] + pmet_HMR_8503 [cytosol] => H+ [cytosol] + L-lactate [cytosol] + NADH [cytosol] | several | - | ALDH1A3 | -
(No1) | 7.93651e-05 prot_P51648 [extracellular] + pmet_HMR_8504 [cytosol] => D-lactate [cytosol] + H+ [cytosol] + NADH [cytosol] | several | - | ALDH3A2 | -
(No2) | 7.93651e-05 prot_P05091 [extracellular] + pmet_HMR_8504 [cytosol] => D-lactate [cytosol] + H+ [cytosol] + NADH [cytosol] | several | - | ALDH2 | -
(No3) | 7.93651e-05 prot_P30837 [extracellular] + pmet_HMR_8504 [cytosol] => D-lactate [cytosol] + H+ [cytosol] + NADH [cytosol] | several | - | ALDH1B1 | -
(No4) | 7.93651e-05 prot_P49189 [extracellular] + pmet_HMR_8504 [cytosol] => D-lactate [cytosol] + H+ [cytosol] + NADH [cytosol] | several | - | ALDH9A1 | -
(No5) | 7.93651e-05 prot_P49419 [extracellular] + pmet_HMR_8504 [cytosol] => D-lactate [cytosol] + H+ [cytosol] + NADH [cytosol] | several | - | ALDH7A1 | -
(No1) | 7.93651e-05 prot_P51648 [extracellular] + pmet_HMR_8506 [mitochondria] => H+ [mitochondria] + L-lactate [mitochondria] + NADH [mitochondria] | several | - | ALDH3A2 | -
(No2) | 7.93651e-05 prot_P05091 [extracellular] + pmet_HMR_8506 [mitochondria] => H+ [mitochondria] + L-lactate [mitochondria] + NADH [mitochondria] | several | - | ALDH2 | -
(No3) | 7.93651e-05 prot_P30837 [extracellular] + pmet_HMR_8506 [mitochondria] => H+ [mitochondria] + L-lactate [mitochondria] + NADH [mitochondria] | several | - | ALDH1B1 | -
(No4) | 7.93651e-05 prot_P49189 [extracellular] + pmet_HMR_8506 [mitochondria] => H+ [mitochondria] + L-lactate [mitochondria] + NADH [mitochondria] | several | - | ALDH9A1 | -
(No5) | 7.93651e-05 prot_P49419 [extracellular] + pmet_HMR_8506 [mitochondria] => H+ [mitochondria] + L-lactate [mitochondria] + NADH [mitochondria] | several | - | ALDH7A1 | -
(No1) | 0.00649773 prot_Q8IWW8 [extracellular] + pmet_HMR_8507 [cytosol] => D-lactaldehyde [cytosol] + H+ [cytosol] + NADH [cytosol] | several | - | ADHFE1 | -
(No2) | 0.000387417 prot_P28332 [extracellular] + pmet_HMR_8507 [cytosol] => D-lactaldehyde [cytosol] + H+ [cytosol] + NADH [cytosol] | several | - | ADH6 | -
(No3) | 0.000572492 prot_Q8N4Q0 [extracellular] + pmet_HMR_8507 [cytosol] => D-lactaldehyde [cytosol] + H+ [cytosol] + NADH [cytosol] | several | - | PTGR3 | -
(No4) | 0.000387417 prot_P07327 [extracellular] + pmet_HMR_8507 [cytosol] => D-lactaldehyde [cytosol] + H+ [cytosol] + NADH [cytosol] | several | - | ADH1A | -
(No5) | 0.000387417 prot_P40394 [extracellular] + pmet_HMR_8507 [cytosol] => D-lactaldehyde [cytosol] + H+ [cytosol] + NADH [cytosol] | several | - | ADH7 | -
(No6) | 0.000387417 prot_P00325 [extracellular] + pmet_HMR_8507 [cytosol] => D-lactaldehyde [cytosol] + H+ [cytosol] + NADH [cytosol] | several | - | ADH1B | -
(No7) | 1.52877e-07 prot_P11766 [extracellular] + pmet_HMR_8507 [cytosol] => D-lactaldehyde [cytosol] + H+ [cytosol] + NADH [cytosol] | several | - | ADH5 | -
(No8) | 0.000387417 prot_P00326 [extracellular] + pmet_HMR_8507 [cytosol] => D-lactaldehyde [cytosol] + H+ [cytosol] + NADH [cytosol] | several | - | ADH1C | -
(No1) | 0.00649773 prot_Q8IWW8 [extracellular] + pmet_HMR_8508 [cytosol] => H+ [cytosol] + lactaldehyde [cytosol] + NADH [cytosol] | several | - | ADHFE1 | -
(No2) | 0.000387417 prot_P28332 [extracellular] + pmet_HMR_8508 [cytosol] => H+ [cytosol] + lactaldehyde [cytosol] + NADH [cytosol] | several | - | ADH6 | -
(No3) | 0.000572492 prot_Q8N4Q0 [extracellular] + pmet_HMR_8508 [cytosol] => H+ [cytosol] + lactaldehyde [cytosol] + NADH [cytosol] | several | - | PTGR3 | -
(No4) | 0.000387417 prot_P07327 [extracellular] + pmet_HMR_8508 [cytosol] => H+ [cytosol] + lactaldehyde [cytosol] + NADH [cytosol] | several | - | ADH1A | -
(No5) | 0.000387417 prot_P40394 [extracellular] + pmet_HMR_8508 [cytosol] => H+ [cytosol] + lactaldehyde [cytosol] + NADH [cytosol] | several | - | ADH7 | -
(No6) | 0.000387417 prot_P00325 [extracellular] + pmet_HMR_8508 [cytosol] => H+ [cytosol] + lactaldehyde [cytosol] + NADH [cytosol] | several | - | ADH1B | -
(No7) | 1.52877e-07 prot_P11766 [extracellular] + pmet_HMR_8508 [cytosol] => H+ [cytosol] + lactaldehyde [cytosol] + NADH [cytosol] | several | - | ADH5 | -
(No8) | 0.000387417 prot_P00326 [extracellular] + pmet_HMR_8508 [cytosol] => H+ [cytosol] + lactaldehyde [cytosol] + NADH [cytosol] | several | - | ADH1C | -

Subsystem: Transport